Pathway: Metabolic pathways - Carnobacterium inhibens (part 2 of 4)
KEGG pathway caw01100
Organism: Carnobacterium inhibens (Prokaryotes > Bacteria > Bacilli > Carnobacterium)
Genes are placed on KEGG's reference pathway by orthology. The organism may not use every step.

Phosphate acetyltransferase-acetate kinase pathway, acetyl-CoA => acetate (module M00579, complete in this genome):
(2) Acetyl phosphate <=> Acetate. ATP + Acetate <=> ADP + Acetyl phosphate (R00315, EC 2.7.2.1). Catalysed by acetate kinase: Q783_03895.

GDP-L-Fuc biosynthesis, GDP-Man => GDP-L-Fuc (module M01016, complete in this genome):
(1) GDP-mannose <=> GDP-4-dehydro-6-deoxy-D-mannose. GDP-mannose <=> GDP-4-dehydro-6-deoxy-D-mannose + H2O (R00888, EC 4.2.1.47). Catalysed by GDPmannose 4,6-dehydratase: Q783_06915.
(2) GDP-4-dehydro-6-deoxy-D-mannose <=> GDP-L-fucose. GDP-L-fucose + NADP+ <=> GDP-4-dehydro-6-deoxy-D-mannose + NADPH + H+ (R05692, EC 1.1.1.271). Catalysed by GDP-L-fucose synthase: Q783_06910.

Pentose phosphate pathway (Pentose phosphate cycle) (module M00004, partly present):
(1) beta-D-Glucose 6-phosphate <=> D-Glucono-1,5-lactone 6-phosphate. Reaction R02736 (Q783_06185), as in step 1 of module M00006. Alternatively: Reaction R10907 (Q783_06185), as in step 1 of module M00006.
(2) D-Glucono-1,5-lactone 6-phosphate <=> 6-Phospho-D-gluconate. Reaction R02035 (Q783_07905), as in step 2 of module M00006.
(3) 6-Phospho-D-gluconate <=> D-Ribulose 5-phosphate. Reaction R01528 (Q783_02930, Q783_09585), as in step 3 of module M00006. Alternatively: Reaction R10221 (Q783_02930, Q783_09585), as in step 3 of module M00006.
(4) D-Ribulose 5-phosphate <=> D-Xylulose 5-phosphate (R01529, EC 5.1.3.1). Catalysed by ribulose-phosphate 3-epimerase: Q783_04410.
(5) From the product of step 3: D-Ribulose 5-phosphate <=> D-Ribose 5-phosphate. D-Ribose 5-phosphate <=> D-Ribulose 5-phosphate (R01056, EC 5.3.1.6). Catalysed by ribose 5-phosphate isomerase A: Q783_08470.
(6) D-Ribose 5-phosphate + D-Xylulose 5-phosphate <=> Sedoheptulose 7-phosphate + D-Glyceraldehyde 3-phosphate. Sedoheptulose 7-phosphate + D-Glyceraldehyde 3-phosphate <=> D-Ribose 5-phosphate + D-Xylulose 5-phosphate (R01641, EC 2.2.1.1). Catalysed by transketolase: Q783_04855.
(7) Sedoheptulose 7-phosphate + D-Glyceraldehyde 3-phosphate <=> D-Erythrose 4-phosphate + D-Fructose 6-phosphate. Reaction R08575. No gene is listed for this step.
(8) D-Erythrose 4-phosphate + D-Xylulose 5-phosphate <=> D-Fructose 6-phosphate + D-Glyceraldehyde 3-phosphate. D-Fructose 6-phosphate + D-Glyceraldehyde 3-phosphate <=> D-Erythrose 4-phosphate + D-Xylulose 5-phosphate (R01067, EC 2.2.1.1). Catalysed by transketolase: Q783_04855.
(9) D-Fructose 6-phosphate <=> alpha-D-Glucose 6-phosphate. Reaction R13199 (pgi), as in step 2 of module M00001.
(10) alpha-D-Glucose 6-phosphate <=> beta-D-Glucose 6-phosphate (R02739, EC 5.3.1.9). Catalysed by glucose-6-phosphate isomerase: pgi.

De novo purine biosynthesis, PRPP + glutamine => IMP (module M00048, partly present):
(1) 5-Phospho-alpha-D-ribose 1-diphosphate + L-Glutamine <=> 5-Phosphoribosylamine. 5-Phosphoribosylamine + Diphosphate + L-Glutamate <=> L-Glutamine + 5-Phospho-alpha-D-ribose 1-diphosphate + H2O (R01072, EC 2.4.2.14). Catalysed by amidophosphoribosyltransferase: Q783_10690.
(2) 5-Phosphoribosylamine <=> 5'-Phosphoribosylglycinamide. ATP + 5-Phosphoribosylamine + Glycine <=> ADP + Orthophosphate + 5'-Phosphoribosylglycinamide (R04144, EC 6.3.4.13). Catalysed by phosphoribosylamine---glycine ligase: Q783_10670.
(3) 5'-Phosphoribosylglycinamide <=> 5'-Phosphoribosyl-N-formylglycinamide. 10-Formyltetrahydrofolate + 5'-Phosphoribosylglycinamide <=> Tetrahydrofolate + 5'-Phosphoribosyl-N-formylglycinamide (R04325, EC 2.1.2.2). Catalysed by phosphoribosylglycinamide formyltransferase 1: Q783_10680.
(4) 5'-Phosphoribosyl-N-formylglycinamide <=> 2-(Formamido)-N1-(5'-phosphoribosyl)acetamidine. ATP + 5'-Phosphoribosyl-N-formylglycinamide + L-Glutamine + H2O <=> ADP + Orthophosphate + 2-(Formamido)-N1-(5'-phosphoribosyl)acetamidine + L-Glutamate (R04463, EC 6.3.5.3). Catalysed by phosphoribosylformylglycinamidine synthase subunit PurS: Q783_10705; phosphoribosylformylglycinamidine synthase subunit PurQ / glutaminase: Q783_10700; phosphoribosylformylglycinamidine synthase subunit PurL: Q783_10695.
(5) 2-(Formamido)-N1-(5'-phosphoribosyl)acetamidine <=> Aminoimidazole ribotide. ATP + 2-(Formamido)-N1-(5'-phosphoribosyl)acetamidine <=> ADP + Orthophosphate + Aminoimidazole ribotide (R04208, EC 6.3.3.1). Catalysed by phosphoribosylformylglycinamidine cyclo-ligase: Q783_10685.
(6) Aminoimidazole ribotide <=> 5-Carboxyamino-1-(5-phospho-D-ribosyl)imidazole. ATP + Aminoimidazole ribotide + HCO3- <=> ADP + Orthophosphate + 5-Carboxyamino-1-(5-phospho-D-ribosyl)imidazole (R07404, EC 6.3.4.18). Catalysed by 5-(carboxyamino)imidazole ribonucleotide synthase: Q783_07450, Q783_10715.
(7) 5-Carboxyamino-1-(5-phospho-D-ribosyl)imidazole <=> 1-(5-Phospho-D-ribosyl)-5-amino-4-imidazolecarboxylate (R07405, EC 5.4.99.18). Catalysed by 5-(carboxyamino)imidazole ribonucleotide mutase: Q783_10720.
(8) 1-(5-Phospho-D-ribosyl)-5-amino-4-imidazolecarboxylate <=> 1-(5'-Phosphoribosyl)-5-amino-4-(N-succinocarboxamide)-imidazole. Reaction R04591. No gene is listed for this step.
(9) 1-(5'-Phosphoribosyl)-5-amino-4-(N-succinocarboxamide)-imidazole <=> 1-(5'-Phosphoribosyl)-5-amino-4-imidazolecarboxamide. 1-(5'-Phosphoribosyl)-5-amino-4-(N-succinocarboxamide)-imidazole <=> Fumarate + 1-(5'-Phosphoribosyl)-5-amino-4-imidazolecarboxamide (R04559, EC 4.3.2.2). Catalysed by adenylosuccinate lyase: Q783_07445.
(10) 1-(5'-Phosphoribosyl)-5-amino-4-imidazolecarboxamide <=> 1-(5'-Phosphoribosyl)-5-formamido-4-imidazolecarboxamide. 10-Formyltetrahydrofolate + 1-(5'-Phosphoribosyl)-5-amino-4-imidazolecarboxamide <=> Tetrahydrofolate + 1-(5'-Phosphoribosyl)-5-formamido-4-imidazolecarboxamide (R04560, EC 2.1.2.3). Catalysed by phosphoribosylaminoimidazolecarboxamide formyltransferase / IMP cyclohydrolase: Q783_10675.
(11) 1-(5'-Phosphoribosyl)-5-formamido-4-imidazolecarboxamide <=> IMP. IMP + H2O <=> 1-(5'-Phosphoribosyl)-5-formamido-4-imidazolecarboxamide (R01127, EC 3.5.4.10). Catalysed by phosphoribosylaminoimidazolecarboxamide formyltransferase / IMP cyclohydrolase: Q783_10675.

Reductive pentose phosphate cycle (Calvin cycle) (module M00165, partly present):
(1) CO2 + D-Ribulose 1,5-bisphosphate <=> 3-Phospho-D-glycerate. Reaction R00024. No gene is listed for this step.
(2) 3-Phospho-D-glycerate <=> 3-Phospho-D-glyceroyl phosphate. Reaction R01512 (Q783_01540), as in step 7 of module M00001.
(3) 3-Phospho-D-glyceroyl phosphate <=> D-Glyceraldehyde 3-phosphate. Reaction R01061 (Q783_01535, Q783_10470), as in step 6 of module M00001.
(4) D-Glyceraldehyde 3-phosphate <=> Glycerone phosphate. Reaction R01015 (Q783_01545), as in step 5 of module M00001.
(5) D-Glyceraldehyde 3-phosphate + Glycerone phosphate <=> D-Fructose 1,6-bisphosphate. Reaction R01068 (Q783_09535), as in step 4 of module M00001.
(6) D-Fructose 1,6-bisphosphate <=> D-Fructose 6-phosphate. D-Fructose 1,6-bisphosphate + H2O <=> D-Fructose 6-phosphate + Orthophosphate (R00762, EC 3.1.3.11). Catalysed by fructose-1,6-bisphosphatase III: Q783_01605.
(7) D-Fructose 6-phosphate + D-Glyceraldehyde 3-phosphate <=> D-Erythrose 4-phosphate + D-Xylulose 5-phosphate. Reaction R01067 (Q783_04855), as in step 8 of module M00004.
(8) D-Erythrose 4-phosphate + Glycerone phosphate <=> Sedoheptulose 1,7-bisphosphate. Sedoheptulose 1,7-bisphosphate <=> Glycerone phosphate + D-Erythrose 4-phosphate (R01829, EC 4.1.2.13). Catalysed by fructose-bisphosphate aldolase, class I: Q783_09535.
(9) From the product of step 7: D-Erythrose 4-phosphate + D-Fructose 6-phosphate <=> Sedoheptulose 7-phosphate + D-Glyceraldehyde 3-phosphate. Reaction R08575. No gene is listed for this step.
(10) From the product of step 8: Sedoheptulose 1,7-bisphosphate <=> Sedoheptulose 7-phosphate. Reaction R01845. No gene is listed for this step.
(11) Sedoheptulose 7-phosphate + D-Glyceraldehyde 3-phosphate <=> D-Ribose 5-phosphate + D-Xylulose 5-phosphate. Reaction R01641 (Q783_04855), as in step 6 of module M00004.
(12) D-Ribose 5-phosphate <=> D-Ribulose 5-phosphate. Reaction R01056 (Q783_08470), as in step 5 of module M00004.
(13) From the product of step 11: D-Xylulose 5-phosphate <=> D-Ribulose 5-phosphate. Reaction R01529 (Q783_04410), as in step 4 of module M00004.
(14) D-Ribulose 5-phosphate <=> D-Ribulose 1,5-bisphosphate. Reaction R01523. No gene is listed for this step.

Lysine biosynthesis, succinyl-DAP pathway, aspartate => lysine (module M00016, partly present):
(1) L-Aspartate <=> 4-Phospho-L-aspartate. Reaction R00480 (Q783_03500, Q783_07960), as in step 1 of module M00525.
(2) 4-Phospho-L-aspartate <=> L-Aspartate 4-semialdehyde. Reaction R02291 (Q783_04235), as in step 2 of module M00525.
(3) L-Aspartate 4-semialdehyde <=> (2S,4S)-4-Hydroxy-2,3,4,5-tetrahydrodipicolinate. Reaction R10147 (Q783_04240), as in step 3 of module M00525.
(4) (2S,4S)-4-Hydroxy-2,3,4,5-tetrahydrodipicolinate <=> 2,3,4,5-Tetrahydrodipicolinate. Reaction R04198 (Q783_04685), as in step 4 of module M00525. Alternatively: Reaction R04199 (Q783_04685), as in step 4 of module M00525.
(5) 2,3,4,5-Tetrahydrodipicolinate <=> N-Succinyl-2-L-amino-6-oxoheptanedioate. Reaction R04365. No gene is listed for this step.
(6) N-Succinyl-2-L-amino-6-oxoheptanedioate <=> N-Succinyl-LL-2,6-diaminoheptanedioate. N-Succinyl-LL-2,6-diaminoheptanedioate + 2-Oxoglutarate <=> N-Succinyl-2-L-amino-6-oxoheptanedioate + L-Glutamate (R04475, EC 2.6.1.17). Catalysed by acetylornithine/N-succinyldiaminopimelate aminotransferase: argD.
(7) N-Succinyl-LL-2,6-diaminoheptanedioate <=> LL-2,6-Diaminoheptanedioate. N-Succinyl-LL-2,6-diaminoheptanedioate + H2O <=> Succinate + LL-2,6-Diaminoheptanedioate (R02734, EC 3.5.1.18). Catalysed by succinyl-diaminopimelate desuccinylase: Q783_00555.
(8) LL-2,6-Diaminoheptanedioate <=> meso-2,6-Diaminoheptanedioate. Reaction R02735 (Q783_03650), as in step 8 of module M00525.
(9) meso-2,6-Diaminoheptanedioate <=> L-Lysine. Reaction R00451 (Q783_04590), as in step 9 of module M00525.

Shikimate pathway, phosphoenolpyruvate + erythrose-4P => chorismate (module M00022, partly present):
(1) Phosphoenolpyruvate + D-Erythrose 4-phosphate <=> 2-Dehydro-3-deoxy-D-arabino-heptonate 7-phosphate. Phosphoenolpyruvate + D-Erythrose 4-phosphate + H2O <=> 2-Dehydro-3-deoxy-D-arabino-heptonate 7-phosphate + Orthophosphate (R01826, EC 2.5.1.54). Catalysed by 3-deoxy-7-phosphoheptulonate synthase: Q783_10375.
(2) 2-Dehydro-3-deoxy-D-arabino-heptonate 7-phosphate <=> 3-Dehydroquinate. 2-Dehydro-3-deoxy-D-arabino-heptonate 7-phosphate <=> 3-Dehydroquinate + Orthophosphate (R03083, EC 4.2.3.4). Catalysed by 3-dehydroquinate synthase: Q783_10380.
(3) 3-Dehydroquinate <=> 3-Dehydroshikimate. 3-Dehydroquinate <=> 3-Dehydroshikimate + H2O (R03084, EC 4.2.1.10). Catalysed by 3-dehydroquinate dehydratase II: Q783_10350.
(4) 3-Dehydroshikimate <=> Shikimate. Reaction R02413. No gene is listed for this step.
(5) Shikimate <=> Shikimate 3-phosphate. ATP + Shikimate <=> ADP + Shikimate 3-phosphate (R02412, EC 2.7.1.71). Catalysed by shikimate kinase: Q783_10355.
(6) Shikimate 3-phosphate <=> 5-O-(1-Carboxyvinyl)-3-phosphoshikimate. Phosphoenolpyruvate + Shikimate 3-phosphate <=> Orthophosphate + 5-O-(1-Carboxyvinyl)-3-phosphoshikimate (R03460, EC 2.5.1.19). Catalysed by 3-phosphoshikimate 1-carboxyvinyltransferase: Q783_10385.
(7) 5-O-(1-Carboxyvinyl)-3-phosphoshikimate <=> Chorismate. 5-O-(1-Carboxyvinyl)-3-phosphoshikimate <=> Chorismate + Orthophosphate (R01714, EC 4.2.3.5). Catalysed by chorismate synthase: Q783_10390.

C5 isoprenoid biosynthesis, mevalonate pathway (module M00095, partly present):
(1) Acetyl-CoA <=> Acetoacetyl-CoA. 2 Acetyl-CoA <=> CoA + Acetoacetyl-CoA (R00238, EC 2.3.1.9). Catalysed by acetyl-CoA C-acetyltransferase: Q783_06215.
(2) Acetoacetyl-CoA + Acetyl-CoA <=> (S)-3-Hydroxy-3-methylglutaryl-CoA. (S)-3-Hydroxy-3-methylglutaryl-CoA + CoA <=> Acetyl-CoA + H2O + Acetoacetyl-CoA (R01978, EC 2.3.3.10). Catalysed by hydroxymethylglutaryl-CoA synthase: Q783_08890.
(3) (S)-3-Hydroxy-3-methylglutaryl-CoA <=> (R)-Mevalonate. Reaction R02082. No gene is listed for this step.
(4) (R)-Mevalonate <=> (R)-5-Phosphomevalonate. ATP + (R)-Mevalonate <=> ADP + (R)-5-Phosphomevalonate (R02245, EC 2.7.1.36). Catalysed by mevalonate kinase: Q783_08425.
(5) (R)-5-Phosphomevalonate <=> (R)-5-Diphosphomevalonate. ATP + (R)-5-Phosphomevalonate <=> ADP + (R)-5-Diphosphomevalonate (R03245, EC 2.7.4.2). Catalysed by phosphomevalonate kinase: Q783_08435.
(6) (R)-5-Diphosphomevalonate <=> Isopentenyl diphosphate. ATP + (R)-5-Diphosphomevalonate <=> ADP + Orthophosphate + Isopentenyl diphosphate + CO2 (R01121, EC 4.1.1.33). Catalysed by diphosphomevalonate decarboxylase: Q783_08430.
(7) Isopentenyl diphosphate <=> Dimethylallyl diphosphate (R01123, EC 5.3.3.2). Catalysed by isopentenyl-diphosphate Delta-isomerase: Q783_08440.

Pimeloyl-ACP biosynthesis, BioC-BioH pathway, malonyl-ACP => pimeloyl-ACP (module M00572, partly present):
(1) Malonyl-[acyl-carrier protein] <=> Malonyl-[acp] methyl ester. Reaction R09543. No gene is listed for this step.
(2) Malonyl-[acp] methyl ester <=> 3-Ketoglutaryl-[acp] methyl ester. Malonyl-[acp] methyl ester + Malonyl-[acyl-carrier protein] <=> 3-Ketoglutaryl-[acp] methyl ester + CO2 + Acyl-carrier protein (R10115, EC 2.3.1.179). Catalysed by 3-oxoacyl-[acyl-carrier-protein] synthase II: Q783_05835.
(3) 3-Ketoglutaryl-[acp] methyl ester <=> 3-Hydroxyglutaryl-[acp] methyl ester. 3-Ketoglutaryl-[acp] methyl ester + NADPH + H+ <=> 3-Hydroxyglutaryl-[acp] methyl ester + NADP+ (R10116, EC 1.1.1.100). Catalysed by 3-oxoacyl-[acyl-carrier protein] reductase: Q783_02405, Q783_02995, Q783_05840, Q783_09600.
(4) 3-Hydroxyglutaryl-[acp] methyl ester <=> Enoylglutaryl-[acp] methyl ester. 3-Hydroxyglutaryl-[acp] methyl ester <=> Enoylglutaryl-[acp] methyl ester + H2O (R10117, EC 4.2.1.59). Catalysed by 3-hydroxyacyl-[acyl-carrier-protein] dehydratase: Q783_05825.
(5) Enoylglutaryl-[acp] methyl ester <=> Glutaryl-[acp] methyl ester. Reaction R10118. No gene is listed for this step.
(6) Glutaryl-[acp] methyl ester <=> 3-Ketopimeloyl-[acp] methyl ester. Glutaryl-[acp] methyl ester + Malonyl-[acyl-carrier protein] <=> 3-Ketopimeloyl-[acp] methyl ester + CO2 + Acyl-carrier protein (R10119, EC 2.3.1.179). Catalysed by 3-oxoacyl-[acyl-carrier-protein] synthase II: Q783_05835.
(7) 3-Ketopimeloyl-[acp] methyl ester <=> 3-Hydroxypimeloyl-[acp] methyl ester. 3-Ketopimeloyl-[acp] methyl ester + NADPH + H+ <=> 3-Hydroxypimeloyl-[acp] methyl ester + NADP+ (R10120, EC 1.1.1.100). Catalysed by 3-oxoacyl-[acyl-carrier protein] reductase: Q783_02405, Q783_02995, Q783_05840, Q783_09600.
(8) 3-Hydroxypimeloyl-[acp] methyl ester <=> Enoylpimeloyl-[acp] methyl ester. 3-Hydroxypimeloyl-[acp] methyl ester <=> Enoylpimeloyl-[acp] methyl ester + H2O (R10121, EC 4.2.1.59). Catalysed by 3-hydroxyacyl-[acyl-carrier-protein] dehydratase: Q783_05825.
(9) Enoylpimeloyl-[acp] methyl ester <=> Pimeloyl-[acyl-carrier protein] methyl ester. Reaction R10122. No gene is listed for this step.
(10) Pimeloyl-[acyl-carrier protein] methyl ester <=> Pimeloyl-[acyl-carrier protein]. Reaction R09725. No gene is listed for this step.

Ornithine-ammonia cycle (module M00978, partly present):
(1) Ammonia <=> L-Glutamine. ATP + L-Glutamate + Ammonia <=> ADP + Orthophosphate + L-Glutamine (R00253, EC 6.3.1.2). Catalysed by glutamine synthetase: Q783_05945, Q783_05955.
(2) L-Glutamine <=> Carbamoyl phosphate. 2 ATP + L-Glutamine + HCO3- + H2O <=> 2 ADP + Orthophosphate + L-Glutamate + Carbamoyl phosphate (R00575, EC 6.3.5.5). Catalysed by carbamoyl-phosphate synthase large subunit: Q783_05545; carbamoyl-phosphate synthase small subunit: Q783_05540.
(3) Carbamoyl phosphate <=> L-Citrulline. Reaction R01398 (Q783_01640, Q783_08980), as in step 1 of module M00844.
(4) L-Citrulline <=> N-(L-Arginino)succinate. Reaction R01954 (Q783_04980), as in step 2 of module M00844.
(5) N-(L-Arginino)succinate <=> L-Arginine. Reaction R01086 (Q783_04985), as in step 3 of module M00844.
(6) L-Arginine <=> CO2 + Ammonia. Reaction R13308. No gene is listed for this step.

C5 isoprenoid biosynthesis, non-mevalonate pathway (module M00096, partly present):
(1) D-Glyceraldehyde 3-phosphate + Pyruvate <=> 1-Deoxy-D-xylulose 5-phosphate. Reaction R05636. No gene is listed for this step.
(2) 1-Deoxy-D-xylulose 5-phosphate <=> 2-C-Methyl-D-erythritol 4-phosphate. Reaction R05688. No gene is listed for this step.
(3) 2-C-Methyl-D-erythritol 4-phosphate <=> 4-(Cytidine 5'-diphospho)-2-C-methyl-D-erythritol. 2-C-Methyl-D-erythritol 4-phosphate + CTP <=> 4-(Cytidine 5'-diphospho)-2-C-methyl-D-erythritol + Diphosphate (R05633, EC 2.7.7.60). Catalysed by 2-C-methyl-D-erythritol 4-phosphate cytidylyltransferase: Q783_11200.
(4) 4-(Cytidine 5'-diphospho)-2-C-methyl-D-erythritol <=> 2-Phospho-4-(cytidine 5'-diphospho)-2-C-methyl-D-erythritol. 4-(Cytidine 5'-diphospho)-2-C-methyl-D-erythritol + ATP <=> 2-Phospho-4-(cytidine 5'-diphospho)-2-C-methyl-D-erythritol + ADP (R05634, EC 2.7.1.148). Catalysed by 4-diphosphocytidyl-2-C-methyl-D-erythritol kinase: ipk (Q783_00515).
(5) 2-Phospho-4-(cytidine 5'-diphospho)-2-C-methyl-D-erythritol <=> 2-C-Methyl-D-erythritol 2,4-cyclodiphosphate. 2-Phospho-4-(cytidine 5'-diphospho)-2-C-methyl-D-erythritol <=> 2-C-Methyl-D-erythritol 2,4-cyclodiphosphate + CMP (R05637, EC 4.6.1.12). Catalysed by 2-C-methyl-D-erythritol 2,4-cyclodiphosphate synthase: ispF (Q783_11195).
(6) 2-C-Methyl-D-erythritol 2,4-cyclodiphosphate <=> 1-Hydroxy-2-methyl-2-butenyl 4-diphosphate. Reaction R08689 or R10859. No gene is listed for this step.
(7) 1-Hydroxy-2-methyl-2-butenyl 4-diphosphate <=> Isopentenyl diphosphate. Reaction R05884. No gene is listed for this step.
(8) Isopentenyl diphosphate <=> Dimethylallyl diphosphate. Reaction R01123 (Q783_08440), as in step 7 of module M00095.

Cysteine biosynthesis, methionine => cysteine (module M00609, partly present):
(1) L-Methionine <=> S-Adenosyl-L-methionine. Orthophosphate + Diphosphate + S-Adenosyl-L-methionine <=> ATP + L-Methionine + H2O (R00177, EC 2.5.1.6). Catalysed by S-adenosylmethionine synthetase: Q783_02340.
(2) S-Adenosyl-L-methionine <=> S-Adenosyl-L-homocysteine (R10404, EC 2.1.1.-). Catalysed by putative AdoMet-dependent methyltransferase: Q783_02440.
(3) S-Adenosyl-L-homocysteine <=> S-Ribosyl-L-homocysteine. S-Adenosyl-L-homocysteine + H2O <=> S-Ribosyl-L-homocysteine + Adenine (R00194, EC 3.2.2.9). Catalysed by adenosylhomocysteine nucleosidase: Q783_03705.
(4) S-Ribosyl-L-homocysteine <=> L-Homocysteine. S-Ribosyl-L-homocysteine <=> (S)-4,5-Dihydroxypentane-2,3-dione + L-Homocysteine (R01291, EC 4.4.1.21). Catalysed by S-ribosylhomocysteine lyase: Q783_03730, Q783_09795.
(5) L-Homocysteine <=> L-Cystathionine. Reaction R10305. No gene is listed for this step.
(6) L-Cystathionine <=> L-Cysteine. Reaction R01001. No gene is listed for this step.

Staphyloxanthin biosynthesis, bacteria, farnesyl-PP => staphyloxanthin (module M01038, partly present):
(1) trans,trans-Farnesyl diphosphate <=> Presqualene diphosphate. 2 trans,trans-Farnesyl diphosphate <=> Diphosphate + Presqualene diphosphate (R00702, EC 2.5.1.96). Catalysed by 4,4'-diapophytoene synthase: Q783_08815.
(2) Presqualene diphosphate <=> 4,4'-Diapophytoene. Presqualene diphosphate <=> 4,4'-Diapophytoene + Diphosphate (R09793, EC 2.5.1.96). Catalysed by 4,4'-diapophytoene synthase: Q783_08815.
(3) 4,4'-Diapophytoene <=> 4,4'-Diaponeurosporene. Reaction R07653. No gene is listed for this step.
(4) 4,4'-Diaponeurosporene <=> 4,4'-Diaponeurosporen-4-al. 4,4'-Diaponeurosporene + 2 Reduced acceptor + 2 Oxygen <=> 4,4'-Diaponeurosporen-4-al + 2 Acceptor + 3 H2O (R09727, EC 1.14.99.44). Catalysed by diapolycopene oxygenase: Q783_08810.
(5) 4,4'-Diaponeurosporen-4-al <=> 4,4'-Diaponeurosporenic acid. 4,4'-Diaponeurosporen-4-al + Reduced acceptor + Oxygen <=> 4,4'-Diaponeurosporenic acid + Acceptor + H2O (R09728, EC 1.2.99.-). Catalysed by diapolycopene oxygenase: Q783_08810.
(6) 4,4'-Diaponeurosporenic acid <=> Glucosyl-4,4'-diaponeurosporenoate (R07655, EC 2.4.1.-). Catalysed by 4,4'-diaponeurosporenoate glycosyltransferase: Q783_08800.
(7) Glucosyl-4,4'-diaponeurosporenoate <=> Staphyloxanthin (R07656, EC 2.3.1.-). Catalysed by glycosyl-4,4'-diaponeurosporenoate acyltransferase: Q783_08795.

GDP-D-Rha4N biosynthesis, Fru-6P => GDP-D-Rha4N (module M01006, partly present):
(1) D-Fructose 6-phosphate <=> D-Mannose 6-phosphate. D-Mannose 6-phosphate <=> D-Fructose 6-phosphate (R00772, EC 5.3.1.8). Catalysed by mannose-6-phosphate isomerase: Q783_07845.
(2) D-Mannose 6-phosphate <=> D-Mannose 1-phosphate. Reaction R01818. No gene is listed for this step.
(3) D-Mannose 1-phosphate <=> GDP-mannose. GTP + D-Mannose 1-phosphate <=> Diphosphate + GDP-mannose (R00885, EC 2.7.7.13). Catalysed by mannose-1-phosphate guanylyltransferase: Q783_06900.
(4) GDP-mannose <=> GDP-4-dehydro-6-deoxy-D-mannose. Reaction R00888 (Q783_06915), as in step 1 of module M01016.
(5) GDP-4-dehydro-6-deoxy-D-mannose <=> GDP-4-amino-4,6-dideoxy-alpha-D-mannose. Reaction R10460. No gene is listed for this step.

Serine biosynthesis, glycerate-3P => serine (module M00020, partly present):
(1) 3-Phospho-D-glycerate <=> 3-Phosphonooxypyruvate. 3-Phospho-D-glycerate + NAD+ <=> 3-Phosphonooxypyruvate + NADH + H+ (R01513, EC 1.1.1.95). Catalysed by D-3-phosphoglycerate dehydrogenase / 2-oxoglutarate reductase: Q783_01575, Q783_10610.
(2) 3-Phosphonooxypyruvate <=> O-Phospho-L-serine. O-Phospho-L-serine + 2-Oxoglutarate <=> 3-Phosphonooxypyruvate + L-Glutamate (R04173, EC 2.6.1.52). Catalysed by phosphoserine aminotransferase: Q783_01570.
(3) O-Phospho-L-serine <=> L-Serine. Reaction R00582. No gene is listed for this step.

Tyrosine biosynthesis, chorismate => HPP => tyrosine (module M00025, partly present):
(1) Chorismate <=> Prephenate (R01715, EC 5.4.99.5). Catalysed by chorismate mutase: Q783_10395.
(2) Prephenate <=> 3-(4-Hydroxyphenyl)pyruvate. Prephenate + NAD+ <=> 3-(4-Hydroxyphenyl)pyruvate + CO2 + NADH + H+ (R01728, EC 1.3.1.12). Catalysed by prephenate dehydrogenase: Q783_10345.
(3) 3-(4-Hydroxyphenyl)pyruvate <=> L-Tyrosine. Reaction R00734. No gene is listed for this step.

Glycogen degradation, glycogen => glucose-6P (module M00855, partly present):
(1) Starch <=> D-Glucose 1-phosphate. Starch + Orthophosphate <=> Amylose + D-Glucose 1-phosphate (R02111, EC 2.4.1.1). Catalysed by glycogen phosphorylase: Q783_08000.
(2) D-Glucose 1-phosphate <=> D-Glucose 6-phosphate (R08639, EC 5.4.2.2). Catalysed by phosphoglucomutase: Q783_01485, Q783_06905.

Further reactions:
- 3-Oxohexanoyl-CoA <=> Butanoyl-CoA + Acetyl-CoA. Acetyl-CoA + Butanoyl-CoA <=> CoA + 3-Oxohexanoyl-CoA (R01177, EC 2.3.1.9). Catalysed by acetyl-CoA C-acetyltransferase: Q783_06215.
- Catechol <=> 2-Hydroxymuconate semialdehyde. Catechol + Oxygen <=> 2-Hydroxymuconate semialdehyde (R00816, EC 1.13.11.2). Catalysed by catechol 2,3-dioxygenase: Q783_07855.
- 2-Hydroxymuconate <=> gamma-Oxalocrotonate (R03966, EC 5.3.2.6). Catalysed by 4-oxalocrotonate tautomerase: Q783_01010.
- Acetaldehyde <=> Acetyl-CoA. Acetaldehyde + CoA + NAD+ <=> Acetyl-CoA + NADH + H+ (R00228, EC 1.2.1.10). Catalysed by acetaldehyde dehydrogenase / alcohol dehydrogenase: Q783_03080.
- 4-Methylcatechol <=> 2-Hydroxy-5-methyl-cis,cis-muconic semialdehyde. 4-Methylcatechol + Oxygen <=> 2-Hydroxy-5-methyl-cis,cis-muconic semialdehyde (R05295, EC 1.13.11.2). Catalysed by catechol 2,3-dioxygenase: Q783_07855.
- 2-Hydroxy-5-methyl-cis,cis-muconate <=> 2-Oxo-5-methyl-cis-muconate (R05389, EC 5.3.2.6). Catalysed by 4-oxalocrotonate tautomerase: Q783_01010.
- Pyruvate <=> Oxaloacetate. ATP + Pyruvate + HCO3- <=> ADP + Orthophosphate + Oxaloacetate (R00344, EC 6.4.1.1). Catalysed by pyruvate carboxylase: Q783_04155.
- 2-Oxoglutarate <=> L-Glutamate. L-Glutamate + NADP+ + H2O <=> 2-Oxoglutarate + Ammonia + NADPH + H+ (R00248, EC 1.4.1.4). Catalysed by glutamate dehydrogenase (NADP+): Q783_04105.
- Dihydropteroate <=> Dihydrofolate. ATP + Dihydropteroate + L-Glutamate <=> ADP + Orthophosphate + Dihydrofolate (R02237, EC 6.3.2.12, 6.3.2.17). Catalysed by dihydrofolate synthase / folylpolyglutamate synthase: Q783_03800.
- Dihydrofolate <=> Tetrahydrofolate. Tetrahydrofolate + NAD+ <=> Dihydrofolate + NADH + H+ (R00936, EC 1.5.1.3). Catalysed by dihydrofolate reductase: Q783_04790.
- Dihydrofolate <=> Tetrahydrofolate. Tetrahydrofolate + NADP+ <=> Dihydrofolate + NADPH + H+ (R00939, EC 1.5.1.3). Catalysed by dihydrofolate reductase: Q783_04790.
- 5'-Methylthioadenosine <=> 5-Methylthio-D-ribose. 5'-Methylthioadenosine + H2O <=> Adenine + 5-Methylthio-D-ribose (R01401, EC 3.2.2.9). Catalysed by adenosylhomocysteine nucleosidase: Q783_03705.
- 2,3-Dimethyl-5-phytylquinol <=> gamma-Tocopherol (R07502, EC 5.5.1.24). Catalysed by tocopherol cyclase: Q783_00780.
- 2-Methyl-6-phytylquinol <=> delta-Tocopherol (R07503, EC 5.5.1.24). Catalysed by tocopherol cyclase: Q783_00780.
- 6-Geranylgeranyl-2,3-dimethylbenzene-1,4-diol <=> gamma-Tocotrienol. gamma-Tocotrienol <=> 6-Geranylgeranyl-2,3-dimethylbenzene-1,4-diol (R10624, EC 5.5.1.24). Catalysed by tocopherol cyclase: Q783_00780.
- 6-Geranylgeranyl-2-methylbenzene-1,4-diol <=> delta-Tocotrienol. delta-Tocotrienol <=> 6-Geranylgeranyl-2-methylbenzene-1,4-diol (R10623, EC 5.5.1.24). Catalysed by tocopherol cyclase: Q783_00780.
- 15-cis-Phytoene <=> all-trans-Phytofluene. 15-cis-Phytoene + Acceptor <=> all-trans-Phytofluene + Reduced acceptor (R09692, EC 1.3.99.28, 1.3.99.29, 1.3.99.31). Catalysed by phytoene desaturase: Q783_08820.
- all-trans-Phytofluene <=> all-trans-zeta-Carotene. all-trans-Phytofluene + Acceptor <=> all-trans-zeta-Carotene + Reduced acceptor (R04787, EC 1.3.99.28, 1.3.99.29, 1.3.99.31). Catalysed by phytoene desaturase: Q783_08820.
- all-trans-zeta-Carotene <=> all-trans-Neurosporene. all-trans-zeta-Carotene + Reduced acceptor + Oxygen <=> all-trans-Neurosporene + 2 H2O + Acceptor (R04798, EC 1.3.99.26, 1.3.99.28, 1.3.99.31). Catalysed by phytoene desaturase: Q783_08820.
- all-trans-Neurosporene <=> Lycopene. all-trans-Neurosporene + Reduced acceptor + Oxygen <=> Lycopene + Acceptor + 2 H2O (R04800, EC 1.3.99.26, 1.3.99.31). Catalysed by phytoene desaturase: Q783_08820.
- 3-Methyl-2-oxobutanoic acid <=> L-Valine. L-Valine + 2-Oxoglutarate <=> 3-Methyl-2-oxobutanoic acid + L-Glutamate (R01214, EC 2.6.1.42). Catalysed by branched-chain amino acid aminotransferase: Q783_08840, Q783_11030.
- (S)-3-Methyl-2-oxopentanoic acid <=> L-Isoleucine. L-Isoleucine + 2-Oxoglutarate <=> (S)-3-Methyl-2-oxopentanoic acid + L-Glutamate (R02199, EC 2.6.1.42). Catalysed by branched-chain amino acid aminotransferase: Q783_08840, Q783_11030.
- 5-Oxopentanoate <=> Glutarate. 5-Oxopentanoate + NAD+ + H2O <=> Glutarate + NADH + H+ (R02401, EC 1.2.1.20). Catalysed by succinate-semialdehyde dehydrogenase / glutarate-semialdehyde dehydrogenase: gabD (Q783_11070).
- L-Histidinol phosphate <=> L-Histidinol. L-Histidinol phosphate + H2O <=> L-Histidinol + Orthophosphate (R03013, EC 3.1.3.15). Catalysed by histidinol-phosphatase (PHP family): Q783_08935.
- D-Glycerate <=> 2-Phospho-D-glycerate. D-Glycerate + ATP <=> 2-Phospho-D-glycerate + ADP (R08572, EC 2.7.1.165). Catalysed by glycerate 2-kinase: Q783_00415.
- L-Glutamate <=> L-Glutamyl-tRNA(Glu). tRNA(Glu) + L-Glutamate + ATP <=> L-Glutamyl-tRNA(Glu) + Diphosphate + AMP (R05578, EC 6.1.1.24). Catalysed by nondiscriminating glutamyl-tRNA synthetase: Q783_11190.
- L-Glutamyl-tRNA(Glu) <=> (S)-4-Amino-5-oxopentanoate. L-Glutamyl-tRNA(Glu) + NADPH + H+ <=> (S)-4-Amino-5-oxopentanoate + tRNA(Glu) + NADP+ (R04109, EC 1.2.1.70). Catalysed by glutamyl-tRNA reductase: Q783_05780.
- (S)-4-Amino-5-oxopentanoate <=> 5-Aminolevulinate. 5-Aminolevulinate <=> (S)-4-Amino-5-oxopentanoate (R02272, EC 5.4.3.8). Catalysed by glutamate-1-semialdehyde 2,1-aminomutase: Q783_05775, Q783_06510.
- Protoporphyrinogen IX <=> Protoporphyrin. Protoporphyrinogen IX + 3 Oxygen <=> Protoporphyrin + 3 Hydrogen peroxide (R03222, EC 1.3.3.4). Catalysed by protoporphyrinogen/coproporphyrinogen III oxidase: Q783_03300.
- Uridine <=> alpha-D-Ribose 1-phosphate. Uridine + Orthophosphate <=> Uracil + alpha-D-Ribose 1-phosphate (R01876, EC 2.4.2.2). Catalysed by pyrimidine-nucleoside phosphorylase: deoA (Q783_08465).
- Guanosine <=> alpha-D-Ribose 1-phosphate. Guanosine + Orthophosphate <=> Guanine + alpha-D-Ribose 1-phosphate (R02147, EC 2.4.2.1). Catalysed by purine-nucleoside phosphorylase: Q783_04585; purine-nucleoside phosphorylase: Q783_04815.
- 5-Amino-6-(5'-phospho-D-ribitylamino)uracil <=> 5-Amino-6-(1-D-ribitylamino)uracil. 5-Amino-6-(5'-phospho-D-ribitylamino)uracil + H2O <=> 5-Amino-6-(1-D-ribitylamino)uracil + Orthophosphate (R07280, EC 3.1.3.104). Catalysed by 5-amino-6-(5-phospho-D-ribitylamino)uracil phosphatase: Q783_04530.
- Riboflavin <=> FMN. ATP + Riboflavin <=> ADP + FMN (R00549, EC 2.7.1.26). Catalysed by riboflavin kinase / FMN adenylyltransferase: Q783_04975.
- FMN <=> FAD. ATP + FMN <=> Diphosphate + FAD (R00161, EC 2.7.7.2). Catalysed by riboflavin kinase / FMN adenylyltransferase: Q783_04975.
- Adenylyl-[sulfur-carrier protein] <=> Thiocarboxy-[sulfur-carrier protein]. [Enzyme]-S-sulfanylcysteine + Adenylyl-[sulfur-carrier protein] + Reduced acceptor <=> AMP + Thiocarboxy-[sulfur-carrier protein] + [Enzyme]-cysteine + Acceptor (R07461, EC 2.8.1.4). Catalysed by tRNA uracil 4-sulfurtransferase: Q783_03770.
- 4-Amino-5-hydroxymethyl-2-methylpyrimidine diphosphate + 2-(2-Carboxy-4-methylthiazol-5-yl)ethyl phosphate <=> Thiamin monophosphate. 4-Amino-5-hydroxymethyl-2-methylpyrimidine diphosphate + 2-(2-Carboxy-4-methylthiazol-5-yl)ethyl phosphate <=> Thiamin monophosphate + Diphosphate + CO2 (R10712, EC 2.5.1.3). Catalysed by thiamine-phosphate pyrophosphorylase: thiE.
- 1,4-Dihydroxy-2-naphthoate + all-trans-Polyprenyl diphosphate <=> Demethylmenaquinol. all-trans-Polyprenyl diphosphate + 1,4-Dihydroxy-2-naphthoate <=> Demethylmenaquinol + Diphosphate + CO2 (R10757, EC 2.5.1.74). Catalysed by 1,4-dihydroxy-2-naphthoate polyprenyltransferase: Q783_11130.
- UDP-glucose <=> UDP-glucuronate. UDP-glucose + H2O + 2 NAD+ <=> UDP-glucuronate + 2 NADH + 2 H+ (R00286, EC 1.1.1.22). Catalysed by UDPglucose 6-dehydrogenase: Q783_07055.
- L-Cystathionine <=> L-Homocysteine. L-Cystathionine + H2O <=> L-Homocysteine + Ammonia + Pyruvate (R01286, EC 4.4.1.13). Catalysed by cysteine-S-conjugate beta-lyase: Q783_02435; cysteine-S-conjugate beta-lyase: Q783_02170.
- Coproporphyrinogen III <=> Coproporphyrin III. Coproporphyrinogen III + 3 Oxygen <=> Coproporphyrin III + 3 Hydrogen peroxide (R04178, EC 1.3.3.15). Catalysed by protoporphyrinogen/coproporphyrinogen III oxidase: Q783_03300.
- Nicotinate D-ribonucleotide <=> Deamino-NAD+. ATP + Nicotinate D-ribonucleotide <=> Diphosphate + Deamino-NAD+ (R03005, EC 2.7.7.18). Catalysed by nicotinate-nucleotide adenylyltransferase: nadD (Q783_03520).
- Deamino-NAD+ <=> NAD+. ATP + Deamino-NAD+ + Ammonia <=> AMP + Diphosphate + NAD+ (R00189, EC 6.3.1.5). Catalysed by NAD+ synthase: nadE (Q783_01270).
- L-Leucine <=> 4-Methyl-2-oxopentanoate. L-Leucine + 2-Oxoglutarate <=> 4-Methyl-2-oxopentanoate + L-Glutamate (R01090, EC 2.6.1.42). Catalysed by branched-chain amino acid aminotransferase: Q783_08840, Q783_11030.
- Enzyme N6-(dihydrolipoyl)lysine <=> Enzyme N6-(lipoyl)lysine. Enzyme N6-(dihydrolipoyl)lysine + NAD+ <=> Enzyme N6-(lipoyl)lysine + NADH + H+ (R07618, EC 1.8.1.4). Catalysed by dihydrolipoyl dehydrogenase: Q783_04125, Q783_06615.
- Anthraniloyl-CoA <=> 2-Methylquinolin-4-ol. Anthraniloyl-CoA + 2 Malonyl-CoA <=> 2-Methylquinolin-4-ol + 3 CO2 + 3 CoA (R12049, EC 2.3.1.-). Catalysed by acyl carrier protein: Q783_05855.
- 2-Dehydropantoate <=> (R)-Pantoate. (R)-Pantoate + NADP+ <=> 2-Dehydropantoate + NADPH + H+ (R02472, EC 1.1.1.169). Catalysed by 2-dehydropantoate 2-reductase: Q783_09890.
- L-2-Amino-6-oxoheptanedioate <=> meso-2,6-Diaminoheptanedioate. meso-2,6-Diaminoheptanedioate + NADP+ + H2O <=> L-2-Amino-6-oxoheptanedioate + Ammonia + NADPH + H+ (R02755, EC 1.4.1.16). Catalysed by diaminopimelate dehydrogenase: Q783_05605.
- 2-Oxo-3-hydroxy-4-phosphobutanoate <=> O-Phospho-4-hydroxy-L-threonine. O-Phospho-4-hydroxy-L-threonine + 2-Oxoglutarate <=> 2-Oxo-3-hydroxy-4-phosphobutanoate + L-Glutamate (R05085, EC 2.6.1.52). Catalysed by phosphoserine aminotransferase: Q783_01570.
- Inosine <=> Hypoxanthine. Inosine + Orthophosphate <=> Hypoxanthine + alpha-D-Ribose 1-phosphate (R01863, EC 2.4.2.1). Catalysed by purine-nucleoside phosphorylase: Q783_04585; purine-nucleoside phosphorylase: Q783_04815.
- Thiamin monophosphate <=> Thiamine. Thiamin monophosphate + H2O <=> Thiamine + Orthophosphate (R02135, EC 3.1.3.100). Catalysed by ribosome biogenesis GTPase / thiamine phosphate phosphatase: Q783_04405.
- Thiamine <=> Thiamin diphosphate. ATP + Thiamine <=> AMP + Thiamin diphosphate (R00619, EC 2.7.6.2). Catalysed by thiamine pyrophosphokinase: Q783_04415.
- UDP-N-acetyl-alpha-D-glucosamine <=> UDP-2-acetamido-4-dehydro-2,6-dideoxyglucose. UDP-N-acetyl-alpha-D-glucosamine <=> UDP-2-acetamido-4-dehydro-2,6-dideoxyglucose + H2O (R10266, EC 4.2.1.135). Catalysed by UDP-N-acetylglucosamine 4,6-dehydratase: Q783_06625.
- 2-trans,6-trans-Farnesal <=> Farnesoic acid. 2-trans,6-trans-Farnesal + NAD+ + H2O <=> Farnesoic acid + NADH + H+ (R08146, EC 1.2.1.3). Catalysed by aldehyde dehydrogenase (NAD+): Q783_08805.
